# Cardiolipin Biosynthesis CL(15:0/17:0/19:0/a-25:0) (SMP0279355)

Organism: Mus musculus
Category: Metabolite Pathway / Metabolic

## Summary
Cardiolipin (CL) is an important component of the inner mitochondrial membrane where it constitutes about 20% of the total lipid composition. It is essential for the optimal function of numerous enzymes that are involved in mitochondrial energy metabolism (Wikipedia). Cardiolipin biosynthesis occurs mainly in the mitochondria, but there also exists an alternative synthesis route for CDP-diacylglycerol that takes place in the endoplasmic reticulum. This second route may supplement this pathway. All membrane-localized enzymes are coloured dark green in the image. First, dihydroxyacetone phosphate (or glycerone phosphate) from glycolysis is used by the cytosolic enzyme glycerol-3-phosphate dehydrogenase [NAD(+)] to synthesize sn-glycerol 3-phosphate. Second, the mitochondrial outer membrane enzyme glycerol-3-phosphate acyltransferase esterifies an acyl-group to the sn-1 position of sn-glycerol 3-phosphate to form 1-acyl-sn-glycerol 3-phosphate (lysophosphatidic acid or LPA). Third, the enzyme 1-acyl-sn-glycerol-3-phosphate acyltransferase converts LPA into phosphatidic acid (PA or 1,2-diacyl-sn-glycerol 3-phosphate) by esterifying an acyl-group to the sn-2 position of the glycerol backbone. PA is then transferred to the inner mitochondrial membrane to continue cardiolipin synthesis. Fourth, magnesium-dependent phosphatidate cytidylyltransferase catalyzes the conversion of PA into CDP-diacylglycerol. Fifth, CDP-diacylglycerol--glycerol-3-phosphate 3-phosphatidyltransferase synthesizes phosphatidylglycerophosphate (PGP). Sixth, phosphatidylglycerophosphatase and protein-tyrosine phosphatase dephosphorylates PGP to form phosphatidylglycerol (PG). Last, cardiolipin synthase catalyzes the synthesis of cardiolipin by transferring a phosphatidyl group from a second CDP-diacylglycerol to PG. It requires a divalent metal cation cofactor.

## References
PMID 3027100, PMID 3755721, PMID 3015943, PMID 1721057, PMID 16682971, PMID 16141072